AGORA 1.03 Bacillus pseudofirmus OF4: Pyrimidine synthesis
Organism: Bacillus pseudofirmus OF4
24 reactions and 17 genes.

- 2 ATP + L-glutamine + H2O + Bicarbonate => 2 ADP + Carbamoyl phosphate + L-glutamate(1-) + 2 H+ + phosphate in the cytosol. Carbamoyl-Phosphate Synthase (Glutamine-Hydrolysing) (EC 6.3.5.5), encoded by 398511.4.peg.105 or 398511.4.peg.106 or 398511.4.peg.421 or 398511.4.peg.422.
- L-aspartate(1-) + Carbamoyl phosphate => N-Carbamoyl-L-aspartate + H+ + phosphate in the cytosol. aspartate carbamoyltransferase (EC 2.1.3.2), encoded by 398511.4.peg.108.
- (S)-dihydroorotate + H2O <=> N-Carbamoyl-L-aspartate + H+ in the cytosol. Dihydroorotase (EC 3.5.2.3), encoded by 398511.4.peg.107.
- ATP + L-glutamine + H2O + UTP => ADP + CTP + L-glutamate(1-) + 2 H+ + phosphate in the cytosol. CTP Synthase (Glutamine) (EC 6.3.4.2), encoded by 398511.4.peg.1361.
- (S)-dihydroorotate + Ubiquinone-8 => Orotate + Ubiquinol-8 in the cytosol. dihydoorotic acid dehydrogenase (quinone8), encoded by 398511.4.peg.103 or 398511.4.peg.104.
- Orotate + 5-Phospho-alpha-D-ribose 1-diphosphate => Orotidine 5-phosphate + Diphosphate in the cytosol. Orotidine-5-phosphate pyrophosphate phosphoribosyltransferase, encoded by 398511.4.peg.101.
- H+ + Orotidine 5-phosphate => CO2 + UMP in the cytosol. Orotidine-5-Phosphate Decarboxylase (EC 4.1.1.23), encoded by 398511.4.peg.102.
- (S)-dihydroorotate + Menaquinone 8 => Menaquinol 8 + Orotate in the cytosol. dihydroorotic acid (menaquinone-8), encoded by 398511.4.peg.103 or 398511.4.peg.104.
- GTP + Thymidine => dTMP + GDP + H+ in the cytosol. thymidine kinase GTPThymidine, no gene assigned.
- ATP + Uridine => ADP + H+ + UMP in the cytosol. Uridine Kinase (ATP:Uridine) (EC 2.7.1.213, 2.7.1.48), encoded by g.1270.peg.1566.
- Cytidine + dCTP => CMP + dCDP + H+ in the cytosol. cytidine kinase (dCTP:Cytidine), encoded by g.1270.peg.1566.
- Cytidine + dUTP => CMP + dUDP + H+ in the cytosol. cytidine kinase (dUTP:Cytidine), encoded by g.1270.peg.1566.
- Cytidine + dATP => CMP + dADP + H+ in the cytosol. cytidine kinase (dATP:Cytidine), encoded by g.1270.peg.1566.
- Cytidine + dGTP => CMP + dGDP + H+ in the cytosol. cytidine kinase (dGTP:Cytidine), encoded by g.1270.peg.1566.
- Cytidine + dTTP => CMP + dTDP + H+ in the cytosol. cytidine kinase (dTTP:Cytidine), encoded by g.1270.peg.1566.
- GTP + Uridine => GDP + H+ + UMP in the cytosol. uridine kinase (GTP:Uridine) (EC 2.7.1.48), encoded by g.1270.peg.1566.
- ITP(3-) + Uridine => H+ + IDP(3-) + UMP in the cytosol. Urik3 (EC 2.7.1.48), encoded by g.1270.peg.1566.
- Uridine + UTP => H+ + UDP + UMP in the cytosol. uridine kinase (UTP:Uridine), encoded by g.1270.peg.1566.
- dCTP + Uridine => dCDP + H+ + UMP in the cytosol. uridine kinase (dCTP:Uridine), encoded by g.1270.peg.1566.
- dUTP + Uridine => dUDP + H+ + UMP in the cytosol. uridine kinase (dUTP:Uridine), encoded by g.1270.peg.1566.
- dATP + Uridine => dADP + H+ + UMP in the cytosol. uridine kinase (dATP:Uridine), encoded by g.1270.peg.1566.
- dGTP + Uridine => dGDP + H+ + UMP in the cytosol. uridine kinase (dGTP:Uridine), encoded by g.1270.peg.1566.
- dTTP + Uridine => dTDP + H+ + UMP in the cytosol. uridine kinase (dTTP:Uridine), encoded by g.1270.peg.1566.
- alpha-D-Ribose 5-phosphate + uracil <=> H2O + Pseudouridine 5-phosphate in the cytosol. yUMP synthetase, encoded by (g.1270.peg.3666 and g.1270.peg.716) or (unknown gene and g.1270.peg.2891 and unknown genes and g.1270.peg.287 and g.1270.peg.3948).